One subsystem of Path2Models BMID000000142077, a genome-scale metabolic model of Clostridium saccharoperbutylacetonicum N1-4(HMT): 16 reactions and 11 genes.
The model assigns no subsystems; reactions are grouped by the KEGG pathway of their KEGG reaction, so a group may be only a fragment of its pathway. Arrows are two-way because the pipeline did not curate directions.

1. L-aspartate:oxygen oxidoreductase, EC 1.4.3.16
   H(+) + hydrogen peroxide + Iminoaspartate <-> dioxygen + L-aspartate(1-)  (intracellular)
   Genes: Cspa_c08740

2. L-aspartate:NADP+ oxidoreductase (deaminating), EC 1.4.1.21
   H(+) + H(+) + Iminoaspartate + NADPH <-> L-aspartate(1-) + NADP(+)  (intracellular)
   Genes: Cspa_c08740

3. L-aspartate:NAD+ oxidoreductase (deaminating), EC 1.4.1.21
   H(+) + H(+) + NADH(2-) + Iminoaspartate <-> L-aspartate(1-) + NAD(+)  (intracellular)
   Genes: Cspa_c08740

4. Deamido-NAD+:L-glutamine amido-ligase (AMP-forming), EC 6.3.1.5, 6.3.5.1
   H2O + ATP + deamido-NAD(2-) + L-glutamine zwitterion <-> H(+) + diphosphate(3-) + AMP + NAD(+) + L-glutamate  (intracellular)
   Genes: Cspa_c11310

5. NAD+ phosphohydrolase, EC 3.6.1.22, 3.6.1.9, 6.5.1.2
   H2O + NAD(+) <-> 2 H(+) + AMP + beta-nicotinamide D-ribonucleotide  (intracellular)
   Genes: Cspa_c38380

6. ATP:nicotinamide-nucleotide adenylyltransferase, EC 2.7.7.1, 2.7.7.18
   H(+) + ATP + beta-nicotinamide D-ribonucleotide <-> diphosphate(3-) + NAD(+)  (intracellular)
   Genes: Cspa_c51930

7. ATP:NAD+ 2'-phosphotransferase, EC 2.7.1.23
   H(+) + NADP(+) + ADP <-> ATP + NAD(+)  (intracellular)
   Genes: Cspa_c27500

8. deamido-NAD+:ammonia ligase (AMP-forming), EC 6.3.1.5, 6.3.5.1
   H(+) + diphosphate(3-) + AMP + NAD(+) <-> NH4(+) + ATP + deamido-NAD(2-)  (intracellular)
   Genes: Cspa_c11310

9. Deamino-NAD+ nucleotidohydrolase, EC 3.6.1.22, 3.6.1.9
   H2O + deamido-NAD(2-) <-> 2 H(+) + AMP + nicotinate beta-D-ribonucleotide  (intracellular)
   Genes: Cspa_c38380

10. Nicotinate-nucleotide:pyrophosphate phosphoribosyltransferase (carboxylating), EC 2.4.2.19
   2 H(+) + 5-phosphoribosyl diphosphate + quinolinate(2-) <-> diphosphate(3-) + CO(2) + nicotinate beta-D-ribonucleotide  (intracellular)
   Genes: Cspa_c08750

11. ATP:nicotinamide-nucleotide adenylyltransferase, EC 2.7.7.1, 2.7.7.18
   H(+) + nicotinate beta-D-ribonucleotide + ATP <-> diphosphate(3-) + deamido-NAD(2-)  (intracellular)
   Genes: Cspa_c51930

12. Nicotinate D-ribonucleotide:diphosphate phosphoribosyltransferase, EC 2.4.2.11
   H(+) + nicotinate + 5-phosphoribosyl diphosphate <-> diphosphate(3-) + nicotinate beta-D-ribonucleotide  (intracellular)
   Genes: Cspa_c15580

13. NADPH:NAD+ oxidoreductase, EC 1.6.1.1, 1.6.1.2
   NADPH + NAD(+) <-> NADH(2-) + NADP(+)  (intracellular)
   Genes: Cspa_c27500

14. glycerone phosphate:iminosuccinate alkyltransferase (cyclizing), EC 2.5.1.72
   Iminoaspartate + glycerone phosphate <-> 2 H2O + quinolinate(2-) + phosphate  (intracellular)
   Genes: Cspa_c08730

15. Nicotinate D-ribonucleoside:orthophosphate ribosyltransferase, EC 2.4.2.1
   H(+) + nicotinate + alpha-D-ribose 1-phosphate(2-) <-> beta-D-ribosylnicotinate + phosphate  (intracellular)
   Genes: Cspa_c16280 or Cspa_c16510 or Cspa_c46790

16. N-Ribosylnicotinamide:orthophosphate ribosyltransferase, EC 2.4.2.1
   H(+) + nicotinamide + alpha-D-ribose 1-phosphate(2-) <-> beta-nicotinamide D-riboside + phosphate  (intracellular)
   Genes: Cspa_c16280 or Cspa_c16510 or Cspa_c46790

Subsystem: Nicotinate and nicotinamide metabolism